AGORA 1.03 Bacillus firmus DS1: ROS detoxification
Organism: Bacillus firmus DS1
3 reactions and 13 genes.

reaction | equation | compartment | EC | gene rule | PMID
Superoxide Dismutase | 2 H+ + 2 superoxide → Hydrogen peroxide + O2 | cytosol | 1.15.1.1 | g.209412.CDS.4859 or g.209412.CDS.2188 or g.209412.CDS.4674 | -
hydrogen peroxide reductase (thioredoxin) | Hydrogen peroxide + Reduced thioredoxin → 2 H2O + Oxidized thioredoxin | cytosol | 1.11.1.15, 1.11.1.16 | g.209412.CDS.2808 or g.209412.CDS.201 or g.209412.CDS.4052 or g.209412.CDS.2159 | -
Hydrogen-Peroxide:Hydrogen-Peroxide Oxidoreductase Ec:1.11.1.6 | 2 Hydrogen peroxide → 2 H2O + O2 | cytosol | - | (g.209412.CDS.4469 or g.209412.CDS.2578 or g.209412.CDS.203 or g.209412.CDS.4253 or g.209412.CDS.423 or g.209412.CDS.3889) or (g.209412.CDS.4253 or g.209412.CDS.423 or g.209412.CDS.3889 or g.209412.CDS.4469 or g.209412.CDS.2578 or g.209412.CDS.203) | -